Methionine Metabolism in Homo sapiens
Subsystem of Recon3_3 (opencobra/COBRA.papers), a genome-scale metabolic model of Homo sapiens. It holds 6 reactions and 10 genes.
The model file names no subsystems; reactions are grouped by the subsystem or pathway that their identifiers have in BiGG, VMH, KEGG or MetaCyc, so a group may be only a fragment of its pathway.

- S-Adenosyl-L-Methionine + DNA → S-Adenosyl-L-Homocysteine + H+ + DNA 5-Methylcytosine in the nucleus. DNA (Cytosine-5-)-Methyltransferase, Nucleus (EC 2.1.1.37), encoded by TRDMT1 or DNMT3A or DNMT1 or TRDMT1 or TRDMT1 or DNMT3A or DNMT3B or DNMT3B or DNMT3B or TRDMT1 or DNMT3B or TRDMT1 or DNMT3A or DNMT3A or TRDMT1. PMID 1594447.
- 5-Methyltetrahydrofolate + L-Homocysteine → H+ + L-Methionine + 5,6,7,8-Tetrahydrofolate in the cytosol. Methionine Synthase (EC 2.1.1.13), encoded by MTR. PMID 8968736, 9013615.
- H2O + ATP + L-Methionine → Orthophosphate + S-Adenosyl-L-Methionine + Diphosphate in the cytosol. Methionine Adenosyltransferase (EC 2.5.1.6), encoded by MAT1A or (MAT2B and MAT2A) or (MAT2B and MAT2A).
- S-Adenosyl-L-Methionine + Band Membrane Protein (Universal, Erythrocyte --> 2.1,3,4.1) ⇌ H+ + S-Adenosyl-L-Homocysteine + Band Membrane Protein (Methylated, Universal, Erythrocyte -> 2.1,3,4.1) in the cytosol. Band Membrane Protein-Methyltransferase, no gene assigned. PMID 21749716. taken from RBC model
- L-Serine + L-Homocysteine → H2O + L-Cystathionine in the cytosol. Cystathionine Beta-Synthase (EC 4.2.1.22), encoded by CBS. PMID 681363, 9790750.
- H2O + L-Cystathionine → Ammonium + 2-Oxobutanoate + L-Cysteine in the cytosol. Cystathionine G-Lyase (EC 4.4.1.1), encoded by CTH or CTH. PMID 10727430, 15189131.